A KEGG organism pathway
Organism: Cyanobacterium endosymbiont of Epithemia turgida (Prokaryotes > Bacteria > Cyanobacteriota > unclassified Cyanobacteria)
Genes are placed on KEGG's reference pathway by orthology. The organism may not use every step.

[Genes]
  ETSB_1170: peptidase M15D vanX D-ala-D-ala dipeptidase [K08641; EC 3.4.13.22]
  ddl (ETSB_1750): D-alanyl-alanine synthetase A [K01921; EC 6.3.2.4]
  alr (ETSB_1081): alanine racemase [K01775; EC 5.1.1.1]
  murF (ETSB_0264): UDP-N-acetylmuramoyl-tripeptide--D-alanyl-D-alanine ligase [K01929; EC 6.3.2.10]
  mraY (ETSB_0540): phospho-N-acetylmuramoyl-pentapeptide-transferase [K01000; EC 2.7.8.13]
  murG (ETSB_1515): UDP-N-acetylglucosamine--N-acetylmuramyl-(pentapeptide) pyrophosphoryl -undecaprenol N-acetylglucosamine transferase [K02563; EC 2.4.1.227]
  ETSB_0314: carboxypeptidase [K07260; EC 3.4.17.14]

This pathway is Vancomycin resistance - Cyanobacterium endosymbiont of Epithemia turgida.
KEGG pathway ceo01502
Class: Human Diseases > Drug resistance: antimicrobial
